Alanine and aspartate metabolism in Staphylococcus aureus HI111
Subsystem of AGORA2 Staphylococcus aureus HI111, a genome-scale metabolic model of Staphylococcus aureus HI111, version 2.01. It holds 8 reactions and 8 genes.

reaction | equation | compartment | EC | gene rule | PMID
L-alanine dehydrogenase | L-alanine + Water + Nicotinamide adenine dinucleotide -> proton + Nicotinamide adenine dinucleotide - reduced + Ammonium + Pyruvate | cytosol | 1.4.1.1 | 1157002.3.1086.peg or 1157002.3.1413.peg | -
Alanine Racemase | L-alanine <-> D-alanine | cytosol | 5.1.1.1 | 1157002.3.1761.peg | -
D-alanine--D-alanine ligase (EC 6.3.2.4) | 2 D-alanine + ATP -> ADP + D-Alanyl-D-alanine + proton + hydrogenphosphate | cytosol | 6.3.2.4 | - | -
Argininosuccinate Lyase | N(omega)-(L-Arginino)succinate <-> L-arginine + Fumarate | cytosol | 4.3.2.1 | 1157002.3.1614_25.peg or 1157002.3.600_26.peg | -
Argininosuccinate Synthase | L-aspartate + ATP + L-citrulline -> AMP + N(omega)-(L-Arginino)succinate + proton + Diphosphate | cytosol | 6.3.4.5 | 1157002.3.601_23.peg | -
Asparagine Synthase (Glutamine-Hydrolysing) | L-aspartate + ATP + L-glutamine + Water -> AMP + L-asparagine + L-glutamate + proton + Diphosphate | cytosol | 6.3.5.4 | - | -
L-Asparagine Amidohydrolase / Cyanoamino Acid Metabolism / Nitrogen Metabolism Ec:3.5.1.1 Ec:3.5.1.38 | L-asparagine + Water -> L-aspartate + Ammonium | cytosol | 3.5.1.38 | 1157002.3.1125_15.peg | -
Aspartate Transaminase | 2-Oxoglutarate + L-aspartate <-> L-glutamate + Oxaloacetate | cytosol | 2.6.1.1 | 1157002.3.1643.peg | -